One subsystem of Result_A_niger_iMA871 (ankueken/SCC), a genome-scale metabolic model of an organism or community that the file does not name: 6 reactions.

- H2O + N-formylanthranilate -> Anthranilate + Formate. N-formylanthranilate deformylase, no gene assigned.
- Anthranilate + Formate -> H2O + N-formylanthranilate. N-formylanthranilate deformylase, no gene assigned.
- N-formylanthranilate -> Oxygen + 3-hydroxyindoxyle. 3-hydroxyindoxyl dioxygenase, no gene assigned.
- Oxygen + 3-hydroxyindoxyle -> N-formylanthranilate. 3-hydroxyindoxyl dioxygenase, no gene assigned.
- H2O + NADP(+) + 3-hydroxyindoxyle -> Indole + NADPH + Oxygen. indole monooxygenase, no gene assigned.
- Indole + NADPH + Oxygen -> H2O + NADP(+) + 3-hydroxyindoxyle. indole monooxygenase, no gene assigned.

Subsystem: Indole degradations